# beta-Lactam resistance - Synechocystis sp. PCC 6803 GT-I
KEGG pathway syt01501
Organism: Synechocystis sp. PCC 6803 GT-I (Prokaryotes > Bacteria > Cyanobacteriota > Synechocystis)
Derived from the reference map by orthology, which does not show that the pathway is active here.
Class: Human Diseases > Drug resistance: antimicrobial

[Interactions and regulation (reference wiring, genes placed by orthology)]
* blaOXA-3 inhibits beta-Lactam antibiotics.
* beta-Lactam antibiotics inhibits ponA, ftsI and sll1053.
* slr0121 inhibits beta-Lactam antibiotics.

[Genes]
* slr0121 (SYNGTI_2696): hypothetical protein [K17836; EC 3.5.2.6]
* sll1053 (SYNGTI_0071): hypothetical protein [K03585]
* ponA (SYNGTI_2243): penicillin-binding protein 1A [K05366; EC 2.4.99.28, 3.4.16.4]
* ftsI (SYNGTI_0568): penicillin-binding protein [K03587; EC 3.4.16.4]
* blaOXA-3 (SYNGTI_2725): beta-lactamase [K17838; EC 3.5.2.6]
